Carbon fixation in photosynthetic organisms - Acinetobacter baumannii AB031
KEGG pathway abaa00710
Organism: Acinetobacter baumannii AB031 (Prokaryotes > Bacteria > other Gammaproteobacteria > Acinetobacter)
Genes are placed on KEGG's reference pathway by orthology. The organism may not use every step.
Class: Metabolism > Energy metabolism

[CAM (Crassulacean acid metabolism), dark (module M00168, complete in this genome)]
1) Phosphoenolpyruvate + CO2 => Oxaloacetate. Orthophosphate + Oxaloacetate <=> H2O + Phosphoenolpyruvate + CO2 (R00345, EC 4.1.1.31). Catalysed by phosphoenolpyruvate carboxylase: IX88_02045.
2) Oxaloacetate => (S)-Malate. (S)-Malate + NAD+ <=> Oxaloacetate + NADH + H+ (R00342, EC 1.1.1.37). Catalysed by malate dehydrogenase: IX88_18070.

[Reductive pentose phosphate cycle (Calvin cycle) (module M00165, partly present)]
1) CO2 + D-Ribulose 1,5-bisphosphate => 3-Phospho-D-glycerate. Reaction R00024. No gene is listed for this step.
2) 3-Phospho-D-glycerate => 3-Phospho-D-glyceroyl phosphate. ATP + 3-Phospho-D-glycerate <=> ADP + 3-Phospho-D-glyceroyl phosphate (R01512, EC 2.7.2.3). Catalysed by phosphoglycerate kinase: IX88_09735.
3) 3-Phospho-D-glyceroyl phosphate => D-Glyceraldehyde 3-phosphate. D-Glyceraldehyde 3-phosphate + Orthophosphate + NAD+ <=> 3-Phospho-D-glyceroyl phosphate + NADH + H+ (R01061, EC 1.2.1.12). Catalysed by glyceraldehyde 3-phosphate dehydrogenase (phosphorylating): IX88_07960, IX88_15710.
4) D-Glyceraldehyde 3-phosphate <=> Glycerone phosphate (R01015, EC 5.3.1.1). Catalysed by triosephosphate isomerase (TIM): IX88_03945.
5) D-Glyceraldehyde 3-phosphate + Glycerone phosphate => D-Fructose 1,6-bisphosphate. D-Fructose 1,6-bisphosphate <=> Glycerone phosphate + D-Glyceraldehyde 3-phosphate (R01068, EC 4.1.2.13). Catalysed by fructose-bisphosphate aldolase, class II: IX88_09745.
6) D-Fructose 1,6-bisphosphate => D-Fructose 6-phosphate. D-Fructose 1,6-bisphosphate + H2O <=> D-Fructose 6-phosphate + Orthophosphate (R00762, EC 3.1.3.11). Catalysed by fructose-1,6-bisphosphatase I: IX88_16010.
7) D-Fructose 6-phosphate + D-Glyceraldehyde 3-phosphate <=> D-Erythrose 4-phosphate + D-Xylulose 5-phosphate (R01067, EC 2.2.1.1). Catalysed by transketolase: IX88_06855, IX88_06860, IX88_09610.
8) D-Erythrose 4-phosphate + Glycerone phosphate => Sedoheptulose 1,7-bisphosphate. Sedoheptulose 1,7-bisphosphate <=> Glycerone phosphate + D-Erythrose 4-phosphate (R01829, EC 4.1.2.13). Catalysed by fructose-bisphosphate aldolase, class II: IX88_09745.
9) From the product of step 7: D-Erythrose 4-phosphate + D-Fructose 6-phosphate => Sedoheptulose 7-phosphate + D-Glyceraldehyde 3-phosphate. Sedoheptulose 7-phosphate + D-Glyceraldehyde 3-phosphate <=> D-Erythrose 4-phosphate + D-Fructose 6-phosphate (R08575, EC 2.2.1.2). Catalysed by transaldolase: IX88_12825.
10) From the product of step 8: Sedoheptulose 1,7-bisphosphate => Sedoheptulose 7-phosphate. Reaction R01845. No gene is listed for this step.
11) Sedoheptulose 7-phosphate + D-Glyceraldehyde 3-phosphate <=> D-Ribose 5-phosphate + D-Xylulose 5-phosphate (R01641, EC 2.2.1.1). Catalysed by transketolase: IX88_06855, IX88_06860, IX88_09610.
12) D-Ribose 5-phosphate <=> D-Ribulose 5-phosphate (R01056, EC 5.3.1.6). Catalysed by ribose 5-phosphate isomerase A: IX88_11750.
13) From the product of step 11: D-Xylulose 5-phosphate => D-Ribulose 5-phosphate. D-Ribulose 5-phosphate <=> D-Xylulose 5-phosphate (R01529, EC 5.1.3.1). Catalysed by ribulose-phosphate 3-epimerase: IX88_05475.
14) D-Ribulose 5-phosphate => D-Ribulose 1,5-bisphosphate. Reaction R01523. No gene is listed for this step.

[Further reactions]
- (S)-Malate <=> Pyruvate + CO2. (S)-Malate + NADP+ <=> Pyruvate + CO2 + NADPH + H+ (R00216, EC 1.1.1.40). Catalysed by malate dehydrogenase (oxaloacetate-decarboxylating)(NADP+): IX88_14685.

[Modules complete in this genome]
- CAM (Crassulacean acid metabolism), dark (M00168)
